One subsystem of Gut microbiome atlas model msp_0285, a genome-scale metabolic model of [Clostridium] sp. CAG:217 / Clostridiales bacterium CIM:MAG 317 1 (metagenomic species pangenome msp_0285): 11 reactions.
The model file names no subsystems; reactions are grouped by the subsystem or pathway that their identifiers have in BiGG, VMH, KEGG or MetaCyc, so a group may be only a fragment of its pathway.

reaction | equation | compartment | EC | gene rule | PMID
D-Glucitol:NAD+ 2-oxidoreductase | NAD + Sorbitol <=> NADH + H+ + D-Fructose | cytosol | 1.1.1.14, 1.1.1.15 | - | -
Protein-N(pai)-phosphohistidine:sugar N(pai)-phosphotransferase | H+ + D-Fructose + Protein N-pros-phosphohistidine => D-fructose-1-phosphate + Protein histidine | cytosol | 2.7.1.69 | - | -
ATP:D-fructose-1-phosphate 6-phosphotransferase | ATP + D-fructose-1-phosphate => ADP + D-fructose-1,6-bisphosphate | cytosol | 2.7.1.56 | - | -
D-Fructose 1-phosphate D-glyceraldehyde-3-phosphate-lyase | D-fructose-1-phosphate => Glycerone-phosphate + D-Glyceraldehyde | cytosol | 4.1.2.13 | - | -
L-Fuculose-1-phosphate lactaldehyde-lyase | L-Fuculose1-phosphate <=> Glycerone-phosphate + L-Lactaldehyde | cytosol | 4.1.2.17 | - | -
ATP:L-rhamnulose 1-phosphotransferase | ATP + L-Rhamnulose <=> ADP + L-Rhamnulose 1-phosphate | cytosol | 2.7.1.5 | - | -
L-Fucose ketol-isomerase | L-Fucose <=> L-Fuculose | cytosol | 5.3.1.25 | - | -
ATP:L-fuculose 1-phosphotransferase | ATP + L-Fuculose => ADP + L-Fuculose1-phosphate | cytosol | 2.7.1.51 | - | -
Protein-N(pai)-phosphohistidine:sugar N(pai)-phosphotransferase | H+ + D-Mannose + Protein N-pros-phosphohistidine => D-mannose-6-phosphate + Protein histidine | cytosol | 2.7.1.69 | - | -
D-Mannose 6-phosphate 1,6-phosphomutase | D-mannose-6-phosphate <=> D-Mannose1-phosphate | cytosol | 5.4.2.8 | - | -
GTP:alpha-D-mannose-1-phosphate guanylyltransferase | GTP + D-Mannose1-phosphate <=> PPi + GDP-mannose | cytosol | 2.7.7.13 | - | -

Subsystem: Fructose and mannose metabolism